C_beijerinckii_791 (DriesClose/Validation-PaRMMoSaHN): acetate conversion to acetyl-CoA
Organism: an organism or community that the file does not name
3 reactions.

- ATP + CoA + Acetate -> PPi + H+ + AMP + Acetyl-CoA in the cytosol. Acetate:CoA ligase (AMP-forming) (EC 6.2.1.1), no gene assigned.
- ATP + Acetate -> PPi + Acetyl adenylate in the cytosol. ATP:acetate adenylyltransferase (EC 6.2.1.1), no gene assigned.
- CoA + Acetyl adenylate -> H+ + AMP + Acetyl-CoA in the cytosol. acetyl adenylate:CoA acetyltransferase (EC 6.2.1.1), no gene assigned.